Cysteine Metabolism in an organism or community that the file does not name
Subsystem of GPB:bin_000082 (msysbio/microbetag), a genome-scale metabolic model of an organism or community that the file does not name. It holds 9 reactions and 7 genes.
The model file names no subsystems; reactions are grouped by the subsystem or pathway that their identifiers have in BiGG, VMH, KEGG or MetaCyc, so a group may be only a fragment of its pathway.

- Adenosine 5'-phosphosulfate + ATP → ADP + H+ + 3'-Phosphoadenylyl sulfate in the cytosol. Adenylyl-sulfate kinase (EC 2.7.1.25), no gene assigned.
- 3'-Phosphoadenylyl sulfate + Reduced thioredoxin → 2 H+ + Adenosine 3',5'-bisphosphate + Sulfite + Oxidized thioredoxin in the cytosol. Phosphoadenylyl-sulfate reductase (thioredoxin) (EC 1.8.4.8), encoded by GPB_bin_000082_GPB_bin_000082_contig_000001_1276 or GPB_bin_000082_GPB_bin_000082_contig_000001_2462.
- Cys Gly + H2O → L-Cysteine + Glycine in the cytosol. Alanyl aminopeptidase (cys-gly) (EC 3.4.11.1, 3.4.11.2, 3.4.11.23, 3.4.13.-, 3.4.13.18), encoded by GPB_bin_000082_GPB_bin_000082_contig_000001_1008 or GPB_bin_000082_GPB_bin_000082_contig_000001_428.
- Acetyl-CoA + L-Serine ⇌ O-Acetyl-L-serine + CoA in the cytosol. Serine O-acetyltransferase (EC 2.3.1.30), encoded by GPB_bin_000082_GPB_bin_000082_contig_000001_1972.
- O-Acetyl-L-serine + Reduced thioredoxin + Thiosulfate → Acetate + L-Cysteine + H+ + Sulfite + Oxidized thioredoxin in the cytosol. Cysteine synthase  Thiosulfate (EC 2.5.1.47, 2.5.1.49, 4.2.99.8), encoded by GPB_bin_000082_GPB_bin_000082_contig_000001_1803.
- O-Acetyl-L-serine + Hydrogen sulfide → Acetate + L-Cysteine + H+ in the cytosol. Cysteine synthase (EC 2.5.1.47, 2.5.1.65), encoded by GPB_bin_000082_GPB_bin_000082_contig_000001_1803 or GPB_bin_000082_GPB_bin_000082_contig_000001_82.
- O-Acetyl-L-serine + Hydrogen sulfide → Acetate + L-Cysteine + H+ in the cytosol. Cysteine synthase (EC 2.5.1.47, 2.5.1.65), encoded by GPB_bin_000082_GPB_bin_000082_contig_000001_1803.
- O-Acetyl-L-serine + Thiosulfate → Acetate + S-Sulfo-L-cysteine in the cytosol. O-acetyl-L-serine sulfhydrylase (EC 2.5.1.47), encoded by GPB_bin_000082_GPB_bin_000082_contig_000001_1803.
- 2 Reduced glutathione + S-Sulfo-L-cysteine → L-Cysteine + Oxidized glutathione + H+ + Sulfite in the cytosol. S-sulfo-L-cysteine sulfite lyase, no gene assigned.

Genes: GPB_bin_000082_GPB_bin_000082_contig_000001_1803, GPB_bin_000082_GPB_bin_000082_contig_000001_1008, GPB_bin_000082_GPB_bin_000082_contig_000001_428, GPB_bin_000082_GPB_bin_000082_contig_000001_82, GPB_bin_000082_GPB_bin_000082_contig_000001_1276, GPB_bin_000082_GPB_bin_000082_contig_000001_2462, GPB_bin_000082_GPB_bin_000082_contig_000001_1972